Gut microbiome atlas model msp_0016: Primary bile acid biosynthesis
Organism: Bacteroides plebeius (metagenomic species pangenome msp_0016)
8 reactions.
The model file names no subsystems; reactions are grouped by the subsystem or pathway that their identifiers have in BiGG, VMH, KEGG or MetaCyc, so a group may be only a fragment of its pathway.

1. Taurocholate amidohydrolase, EC 3.5.1.24
   H2O + Taurocholate <-> Taurine + Cholate  (cytosol)

2. chenodeoxycholoyltaurine amidohydrolase, EC 3.5.1.24, 3.5.1.74
   H2O + Taurochenodeoxycholate <-> Taurine + Chenodiol  (cytosol)

3. Glycochenodeoxycholate amidohydrolase, EC 3.5.1.24
   H2O + Glycochenodeoxycholate <-> Glycine + Chenodiol  (cytosol)

4. Glycocholate amidohydrolase, EC 3.5.1.24
   H2O + Glycocholate <-> Glycine + Cholate  (cytosol)

5. 3alpha,7alpha-Dihydroxy-5beta-cholestane:NAD+ oxidoreductase, EC 1.1.1.50, 1.1.1.53
   NADH + H+ + 7alpha-Hydroxy-5beta-cholestan-3-one -> NAD + 5beta-Cholestane-3alpha,7alpha-diol  (cytosol)

6. 3alpha,7alpha-Dihydroxy-5beta-cholestane:NADP+ oxidoreductase, EC 1.1.1.50, 1.1.1.53
   NADPH + H+ + 7alpha-Hydroxy-5beta-cholestan-3-one -> NADP + 5beta-Cholestane-3alpha,7alpha-diol  (cytosol)

7. 3alpha,7alpha,12alpha-Trihydroxy-5beta-cholestane:NAD+, EC 1.1.1.50, 1.1.1.53
   NADH + H+ + 7alpha,12alpha-Dihydroxy-5beta-cholestan-3-one -> NAD + 3alpha,7alpha,12alpha-Trihydroxycoprostane  (cytosol)

8. 3alpha,7alpha,12alpha-Trihydroxy-5beta-cholestane:NADP+, EC 1.1.1.50, 1.1.1.53
   NADPH + H+ + 7alpha,12alpha-Dihydroxy-5beta-cholestan-3-one -> NADP + 3alpha,7alpha,12alpha-Trihydroxycoprostane  (cytosol)